AGORA2 Bacteroides vulgatus ERR2221267: CoA synthesis
Organism: Bacteroides vulgatus ERR2221267
10 reactions and 9 genes.

1. acyl-carrier protein synthase, EC 2.7.8.7
   apoprotein + CoA => acyl carrier protein + H+ + adenosine 3,5-bismonophosphate(4-)  (cytosol)
   MetaNetX MNXR81542

2. 3-methyl-2-oxobutanoate hydroxymethyltransferase, EC 2.1.2.11
   3-methyl-2-oxobutanoate + H2O + 5,10-Methylenetetrahydrofolate => 2-Dehydropantoate + 5,6,7,8-Tetrahydrofolate  (cytosol)
   Genes: ERR2221267.contigs.RAST.CDS.3497
   MetaNetX MNXR3626

3. 2 dehydropantoate 2 reductase, EC 1.1.1.169
   2-Dehydropantoate + H+ + NADPH <=> NADP+ + (R)-Pantoate  (cytosol)
   Genes: ERR2221267.contigs.RAST.CDS.3951 or ERR2221267.contigs.RAST.CDS.1576
   MetaNetX MNXR1788

4. pantothenate synthase, EC 6.3.2.1
   beta-alanine + ATP + (R)-Pantoate => AMP + H+ + (R)-Pantothenate + Diphosphate  (cytosol)
   Genes: ERR2221267.contigs.RAST.CDS.442
   MetaNetX MNXR4088

5. Pantothenate Kinase, EC 2.7.1.33
   ATP + (R)-Pantothenate => D-4-Phosphopantothenate + ADP + H+  (cytosol)
   Genes: ERR2221267.contigs.RAST.CDS.3961 or ERR2221267.contigs.RAST.CDS.980
   Rhea 16376; KEGG R03018; MetaNetX MNXR103050

6. Phosphopantothenate-Cysteine Ligase, EC 6.3.2.-, 6.3.2.5
   D-4-Phosphopantothenate + ATP + L-cysteine => N-((R)-4-Phosphopantothenoyl)-L-cysteine + AMP + H+ + Diphosphate  (cytosol)
   Genes: ERR2221267.contigs.RAST.CDS.436
   Rhea 25159; KEGG R04230; MetaNetX MNXR103120

7. Phosphopantothenoylcysteine Decarboxylase, EC 4.1.1.36
   N-((R)-4-Phosphopantothenoyl)-L-cysteine + H+ => CO2 + Pantetheine 4-phosphate  (cytosol)
   Genes: ERR2221267.contigs.RAST.CDS.436 and ERR2221267.contigs.RAST.CDS.436
   Rhea 16796; KEGG R03269; MetaNetX MNXR103098

8. Phosphopantetheine Adenylyltransferase (Ec 2.7.7.3)
   ATP + H+ + Pantetheine 4-phosphate => Dephospho-CoA + Diphosphate  (cytosol)
   Genes: ERR2221267.contigs.RAST.CDS.1544
   MetaNetX MNXR4514

9. Dephospho Coenzyme A Kinase, EC 2.7.1.24
   ATP + Dephospho-CoA => ADP + CoA + H+  (cytosol)
   Genes: ERR2221267.contigs.RAST.CDS.962
   Rhea 18248; KEGG R00130; MetaNetX MNXR97762

10. (R)-4-Phosphopantothenate:L-Cysteine Ligase Ec:6.3.2.5
   D-4-Phosphopantothenate + CTP + L-cysteine => N-((R)-4-Phosphopantothenoyl)-L-cysteine + CMP + H+ + Diphosphate  (cytosol)
   Genes: ERR2221267.contigs.RAST.CDS.436
   MetaNetX MNXR4400